One subsystem of AGORA2 Salmonella enterica subsp enterica serovar Senftenberg str SS209, a genome-scale metabolic model of Salmonella enterica subsp enterica serovar Senftenberg str SS209, version 2.01: 131 reactions and 13 genes.

reaction | equation | compartment | EC | gene rule | PMID
2-methylpropionyl-ACPmalonyl-[acyl-carrier-protein] C-acyltransferase (decarboxylating) | 2-methylpropionyl-ACP,isobutyryl-ACP + H+ + Malonyl-[acyl-carrier protein] => 4-methyl-3-oxo-pentanoyl-ACP + acyl carrier protein + CO2 | cytosol | 2.3.1.41 | unknown gene and SS209_RS08750 | -
4-methyl-3-oxo-pentanoyl-ACPNADP+ oxidoreductase | 4-methyl-3-oxo-pentanoyl-ACP + H+ + NADPH <=> 4-methyl-3-hydroxy-pentanoyl-ACP + NADP+ | cytosol | 1.1.1.100 | SS209_RS08760 or SS209_RS28040 | -
3-methylbutanoyl-ACPmalonyl-[acyl-carrier-protein] C-acyltransferase (decarboxylating) | 3-methylbutanoyl-ACP,isovaleryl-ACP + H+ + Malonyl-[acyl-carrier protein] => 5-methyl-3-oxo-hexanoyl-ACP + acyl carrier protein + CO2 | cytosol | 2.3.1.41 | SS209_RS08750 and unknown gene | -
5-methyl-3-oxo-hexanoyl-ACPNADP+ oxidoreductase | 5-methyl-3-oxo-hexanoyl-ACP + H+ + NADPH <=> 5-methyl-3-hydroxy-hexanoyl-ACP + NADP+ | cytosol | 1.1.1.100 | SS209_RS28040 or SS209_RS08760 | -
5-methyl-3-hydroxy-hexanoyl-ACP hydro-lyase | 5-methyl-3-hydroxy-hexanoyl-ACP => 5-methyl-trans-hex-2-enoyl-ACP + H2O | cytosol | 4.2.1.59 | - | -
5-methyl-trans-hex-2-enoyl-ACPNAD+ oxidoreductase (A-specific) | 5-methyl-trans-hex-2-enoyl-ACP + H+ + NADH => 5-methyl-hexanoyl-ACP + NAD+ | cytosol | 1.3.1.9 | SS209_RS21180 | -
5-methyl-hexanoyl-ACPmalonyl-[acyl-carrier-protein] C-acyltransferase (decarboxylating) | 5-methyl-hexanoyl-ACP + H+ + Malonyl-[acyl-carrier protein] => 7-methyl-3-oxo-octanoyl-ACP + acyl carrier protein + CO2 | cytosol | 2.3.1.41 | SS209_RS08750 and unknown gene | -
7-methyl-3-oxo-octanoyl-ACPNADP+ oxidoreductase | 7-methyl-3-oxo-octanoyl-ACP + H+ + NADPH <=> 7-methyl-3-hydroxy-octanoyl-ACP + NADP+ | cytosol | 1.1.1.100 | SS209_RS28040 or SS209_RS08760 | -
7-methyl-3-hydroxy-octanoyl-ACP hydro-lyase | 7-methyl-3-hydroxy-octanoyl-ACP => 7-methyl-trans-oct-2-enoyl-ACP + H2O | cytosol | 4.2.1.59 | - | -
7-methyl-trans-oct-2-enoyl-ACPNAD+ oxidoreductase (A-specific) | 7-methyl-trans-oct-2-enoyl-ACP + H+ + NADH => 7-methyl-octanoyl-ACP + NAD+ | cytosol | 1.3.1.9 | SS209_RS21180 | -
7-methyl-octanoyl-ACPmalonyl-[acyl-carrier-protein] C-acyltransferase (decarboxylating) | 7-methyl-octanoyl-ACP + H+ + Malonyl-[acyl-carrier protein] => 9-methyl-3-oxo-decanoyl-ACP + acyl carrier protein + CO2 | cytosol | 2.3.1.41 | SS209_RS08750 and unknown gene | -
9-methyl-3-oxo-decanoyl-ACPNADP+ oxidoreductase | 9-methyl-3-oxo-decanoyl-ACP + H+ + NADPH <=> 9-methyl-3-hydroxy-decanoyl-ACP + NADP+ | cytosol | 1.1.1.100 | SS209_RS08760 or SS209_RS28040 | -
9-methyl-3-hydroxy-decanoyl-ACP hydro-lyase | 9-methyl-3-hydroxy-decanoyl-ACP => 9-methyl-trans-dec-2-enoyl-ACP + H2O | cytosol | 4.2.1.59 | - | -
9-methyl-trans-dec-2-enoyl-ACPNAD+ oxidoreductase (A-specific) | 9-methyl-trans-dec-2-enoyl-ACP + H+ + NADH => 9-methyl-decanoyl-ACP + NAD+ | cytosol | 1.3.1.9 | SS209_RS21180 | -
9-methyl-decanoyl-ACPmalonyl-[acyl-carrier-protein] C-acyltransferase (decarboxylating) | 9-methyl-decanoyl-ACP + H+ + Malonyl-[acyl-carrier protein] => 11-methyl-3-oxo-dodecanoyl-ACP + acyl carrier protein + CO2 | cytosol | 2.3.1.41 | unknown gene and SS209_RS08750 | -
11-methyl-3-oxo-dodecanoyl-ACPNADP+ oxidoreductase | 11-methyl-3-oxo-dodecanoyl-ACP + H+ + NADPH <=> 11-methyl-3-hydroxy-dodecanoyl-ACP + NADP+ | cytosol | 1.1.1.100 | SS209_RS28040 or SS209_RS08760 | -
11-methyl-3-hydroxy-dodecanoyl-ACP hydro-lyase | 11-methyl-3-hydroxy-dodecanoyl-ACP => 11-methyl-trans-dodec-2-enoyl-ACP + H2O | cytosol | 4.2.1.59 | - | -
11-methyl-trans-dodec-2-enoyl-ACPNAD+ oxidoreductase (A-specific) | 11-methyl-trans-dodec-2-enoyl-ACP + H+ + NADH => 11-methyl-dodecanoyl-ACP + NAD+ | cytosol | 1.3.1.9 | SS209_RS21180 | -
11-methyl-dodecanoyl-ACPmalonyl-[acyl-carrier-protein] C-acyltransferase (decarboxylating) | 11-methyl-dodecanoyl-ACP + H+ + Malonyl-[acyl-carrier protein] => 13-methyl-3-oxo-tetra-decanoyl-ACP + acyl carrier protein + CO2 | cytosol | 2.3.1.41 | SS209_RS08750 and unknown gene | -
13-methyl-3-oxo-tetra-decanoyl-ACPNADP+ oxidoreductase | 13-methyl-3-oxo-tetra-decanoyl-ACP + H+ + NADPH <=> 13-methyl-3-hydroxy-tetra-decanoyl-ACP + NADP+ | cytosol | 1.1.1.100 | SS209_RS08760 or SS209_RS28040 | -
13-methyl-3-hydroxy-tetra-decanoyl-ACP hydro-lyase | 13-methyl-3-hydroxy-tetra-decanoyl-ACP => 13-methyl-trans-tetra-dec-2-enoyl-ACP + H2O | cytosol | 4.2.1.59 | - | -
13-methyl-trans-tetra-dec-2-enoyl-ACPNAD+ oxidoreductase (A-specific) | 13-methyl-trans-tetra-dec-2-enoyl-ACP + H+ + NADH => 13-methyl-tetra-decanoyl-ACP + NAD+ | cytosol | 1.3.1.9 | SS209_RS21180 | -
13-methyl-tetra-decanoyl-ACPmalonyl-[acyl-carrier-protein] C-acyltransferase (decarboxylating) | 13-methyl-tetra-decanoyl-ACP + H+ + Malonyl-[acyl-carrier protein] => 15-methyl-3-oxo-hexa-decanoyl-ACP + acyl carrier protein + CO2 | cytosol | 2.3.1.41 | unknown gene and SS209_RS08750 | -
15-methyl-3-oxo-hexa-decanoyl-ACPNADP+ oxidoreductase | 15-methyl-3-oxo-hexa-decanoyl-ACP + H+ + NADPH <=> 15-methyl-3-hydroxy-hexa-decanoyl-ACP + NADP+ | cytosol | 1.1.1.100 | SS209_RS28040 or SS209_RS08760 | -
15-methyl-3-hydroxy-hexa-decanoyl-ACP hydro-lyase | 15-methyl-3-hydroxy-hexa-decanoyl-ACP => 15-methyl-trans-hexa-dec-2-enoyl-ACP + H2O | cytosol | 4.2.1.59 | - | -
15-methyl-trans-hexa-dec-2-enoyl-ACPNAD+ oxidoreductase (A-specific) | 15-methyl-trans-hexa-dec-2-enoyl-ACP + H+ + NADH => 15-methyl-hexa-decanoyl-ACP + NAD+ | cytosol | 1.3.1.9 | SS209_RS21180 | -
4-methyl-3-oxo-hexanoyl-ACPmalonyl-[acyl-carrier-protein] C-acyltransferase (decarboxylating) | 2-methylbutanoyl-ACP,2-methylbutyryl-ACP + H+ + Malonyl-[acyl-carrier protein] => 4-methyl-3-oxo-hexanoyl-ACP + acyl carrier protein + CO2 | cytosol | 2.3.1.41 | SS209_RS08750 and unknown gene | -
4-methyl-3-oxo-hexanoyl-ACPNADP+ oxidoreductase | 4-methyl-3-oxo-hexanoyl-ACP + H+ + NADPH <=> 4-methyl-3-hydroxy-hexanoyl-ACP + NADP+ | cytosol | 1.1.1.100 | SS209_RS28040 or SS209_RS08760 | -
4-methyl-3-hydroxy-hexanoyl-ACP hydro-lyase | 4-methyl-3-hydroxy-hexanoyl-ACP => 4-methyl-trans-hex-2-enoyl-ACP + H2O | cytosol | 4.2.1.59 | - | -
4-methyl-trans-hex-2-enoyl-ACPNAD+ oxidoreductase (A-specific) | 4-methyl-trans-hex-2-enoyl-ACP + H+ + NADH => 4-methyl-hexanoyl-ACP + NAD+ | cytosol | 1.3.1.9 | SS209_RS21180 | -
4-methyl-hexanoyl-ACPmalonyl-[acyl-carrier-protein] C-acyltransferase (decarboxylating) | 4-methyl-hexanoyl-ACP + H+ + Malonyl-[acyl-carrier protein] => 6-methyl-3-oxo-octanoyl-ACP + acyl carrier protein + CO2 | cytosol | 2.3.1.41 | unknown gene and SS209_RS08750 | -
6-methyl-3-oxo-octanoyl-ACPNADP+ oxidoreductase | 6-methyl-3-oxo-octanoyl-ACP + H+ + NADPH <=> 6-methyl-3-hydroxy-octanoyl-ACP + NADP+ | cytosol | 1.1.1.100 | SS209_RS28040 or SS209_RS08760 | -
6-methyl-3-hydroxy-octanoyl-ACP hydro-lyase | 6-methyl-3-hydroxy-octanoyl-ACP => 6-methyl-trans-oct-2-enoyl-ACP + H2O | cytosol | 4.2.1.59 | - | -
6-methyl-trans-oct-2-enoyl-ACPNAD+ oxidoreductase (A-specific) | 6-methyl-trans-oct-2-enoyl-ACP + H+ + NADH => 6-methyl-octanoyl-ACP + NAD+ | cytosol | 1.3.1.9 | SS209_RS21180 | -
6-methyl-octanoyl-ACPmalonyl-[acyl-carrier-protein] C-acyltransferase (decarboxylating) | 6-methyl-octanoyl-ACP + H+ + Malonyl-[acyl-carrier protein] => 8-methyl-3-oxo-decanoyl-ACP + acyl carrier protein + CO2 | cytosol | 2.3.1.41 | SS209_RS08750 and unknown gene | -
8-methyl-3-oxo-decanoyl-ACPNADP+ oxidoreductase | 8-methyl-3-oxo-decanoyl-ACP + H+ + NADPH <=> 8-methyl-3-hydroxy-decanoyl-ACP + NADP+ | cytosol | 1.1.1.100 | SS209_RS08760 or SS209_RS28040 | -
8-methyl-3-hydroxy-decanoyl-ACP hydro-lyase | 8-methyl-3-hydroxy-decanoyl-ACP => 8-methyl-trans-dec-2-enoyl-ACP + H2O | cytosol | 4.2.1.59 | - | -
8-methyl-trans-dec-2-enoyl-ACPNAD+ oxidoreductase (A-specific) | 8-methyl-trans-dec-2-enoyl-ACP + H+ + NADH => 8-methyl-decanoyl-ACP + NAD+ | cytosol | 1.3.1.9 | SS209_RS21180 | -
8-methyl-decanoyl-ACPmalonyl-[acyl-carrier-protein] C-acyltransferase (decarboxylating) | 8-methyl-decanoyl-ACP + H+ + Malonyl-[acyl-carrier protein] => 10-methyl-3-oxo-dodecanoyl-ACP + acyl carrier protein + CO2 | cytosol | 2.3.1.41 | SS209_RS08750 and unknown gene | -
10-methyl-3-oxo-dodecanoyl-ACPNADP+ oxidoreductase | 10-methyl-3-oxo-dodecanoyl-ACP + H+ + NADPH <=> 10-methyl-3-hydroxy-dodecanoyl-ACP + NADP+ | cytosol | 1.1.1.100 | SS209_RS28040 or SS209_RS08760 | -
10-methyl-3-hydroxy-dodecanoyl-ACP hydro-lyase | 10-methyl-3-hydroxy-dodecanoyl-ACP => 10-methyl-trans-dodec-2-enoyl-ACP + H2O | cytosol | 4.2.1.59 | - | -
10-methyl-trans-dodec-2-enoyl-ACPNAD+ oxidoreductase (A-specific) | 10-methyl-trans-dodec-2-enoyl-ACP + H+ + NADH => 10-methyl-dodecanoyl-ACP + NAD+ | cytosol | 1.3.1.9 | SS209_RS21180 | -
10-methyl-dodecanoyl-ACPmalonyl-[acyl-carrier-protein] C-acyltransferase (decarboxylating) | 10-methyl-dodecanoyl-ACP + H+ + Malonyl-[acyl-carrier protein] => 12-methyl-3-oxo-tetra-decanoyl-ACP + acyl carrier protein + CO2 | cytosol | 2.3.1.41 | SS209_RS08750 and unknown gene | -
12-methyl-3-oxo-tetra-decanoyl-ACPNADP+ oxidoreductase | 12-methyl-3-oxo-tetra-decanoyl-ACP + H+ + NADPH <=> 12-methyl-3-hydroxy-tetra-decanoyl-ACP + NADP+ | cytosol | 1.1.1.100 | SS209_RS28040 or SS209_RS08760 | -
12-methyl-3-hydroxy-tetra-decanoyl-ACP hydro-lyase | 12-methyl-3-hydroxy-tetra-decanoyl-ACP => 12-methyl-trans-tetra-dec-2-enoyl-ACP + H2O | cytosol | 4.2.1.59 | - | -
12-methyl-trans-tetra-dec-2-enoyl-ACPNAD+ oxidoreductase (A-specific) | 12-methyl-trans-tetra-dec-2-enoyl-ACP + H+ + NADH => 12-methyl-tetra-decanoyl-ACP + NAD+ | cytosol | 1.3.1.9 | SS209_RS21180 | -
12-methyl-tetra-decanoyl-ACPmalonyl-[acyl-carrier-protein] C-acyltransferase (decarboxylating) | 12-methyl-tetra-decanoyl-ACP + H+ + Malonyl-[acyl-carrier protein] => 14-methyl-3-oxo-hexa-decanoyl-ACP + acyl carrier protein + CO2 | cytosol | 2.3.1.41 | unknown gene and SS209_RS08750 | -
14-methyl-3-oxo-hexa-decanoyl-ACPNADP+ oxidoreductase | 14-methyl-3-oxo-hexa-decanoyl-ACP + H+ + NADPH <=> 14-methyl-3-hydroxy-hexa-decanoyl-ACP + NADP+ | cytosol | 1.1.1.100 | SS209_RS08760 or SS209_RS28040 | -
14-methyl-3-hydroxy-hexa-decanoyl-ACP hydro-lyase | 14-methyl-3-hydroxy-hexa-decanoyl-ACP => 14-methyl-trans-hexa-dec-2-enoyl-ACP + H2O | cytosol | 4.2.1.59 | - | -
14-methyl-trans-hexa-dec-2-enoyl-ACPNAD+ oxidoreductase (A-specific) | 14-methyl-trans-hexa-dec-2-enoyl-ACP + H+ + NADH => 14-methyl-hexa-decanoyl-ACP + NAD+ | cytosol | 1.3.1.9 | SS209_RS21180 | -
10-methyl-trans-undec-2-enoyl-ACPNAD+ oxidoreductase (A-specific) | 10-methyl-trans-undec-2-enoyl-ACP + H+ + NADH => 10-methyl-undecanoyl-ACP + NAD+ | cytosol | 1.3.1.9 | SS209_RS21180 | -
10-methyl-undecanoyl-ACPmalonyl-[acyl-carrier-protein] C-acyltransferase (decarboxylating) | 10-methyl-undecanoyl-ACP + H+ + Malonyl-[acyl-carrier protein] => 12-methyl-3-oxo-tridecanoyl-ACP + acyl carrier protein + CO2 | cytosol | 2.3.1.41 | SS209_RS08750 and unknown gene | -
12-methyl-3-oxo-tridecanoyl-ACPNADP+ oxidoreductase | 12-methyl-3-oxo-tridecanoyl-ACP + H+ + NADPH <=> 12-methyl-3-hydroxy-tridecanoyl-ACP + NADP+ | cytosol | 1.1.1.100 | SS209_RS08760 or SS209_RS28040 | -
12-methyl-trans-tridec-2-enoyl-ACPNAD+ oxidoreductase (A-specific) | 12-methyl-trans-tridec-2-enoyl-ACP + H+ + NADH => 12-methyl-tridecanoyl-ACP + NAD+ | cytosol | 1.3.1.9 | SS209_RS21180 | -
12-methyl-tridecanoyl-ACPmalonyl-[acyl-carrier-protein] C-acyltransferase (decarboxylating) | 12-methyl-tridecanoyl-ACP + H+ + Malonyl-[acyl-carrier protein] => 14-methyl-3-oxo-pentadecanoyl-ACP + acyl carrier protein + CO2 | cytosol | 2.3.1.41 | SS209_RS08750 and unknown gene | -
14-methyl-3-oxo-pentadecanoyl-ACPNADP+ oxidoreductase | 14-methyl-3-oxo-pentadecanoyl-ACP + H+ + NADPH <=> 14-methyl-3-hydroxy-pentadecanoyl-ACP + NADP+ | cytosol | 1.1.1.100 | SS209_RS28040 or SS209_RS08760 | -
14-methyl-trans-pentadec-2-enoyl-ACPNAD+ oxidoreductase (A-specific) | 14-methyl-trans-pentadec-2-enoyl-ACP + H+ + NADH => 14-methyl-pentadecanoyl-ACP + NAD+ | cytosol | 1.3.1.9 | SS209_RS21180 | -
4-methyl-trans-pent-2-enoyl-ACPNAD+ oxidoreductase (A-specific) | 4-methyl-trans-pent-2-enoyl-ACP + H+ + NADH => 4-methyl-pentanoyl-ACP + NAD+ | cytosol | 1.3.1.9 | SS209_RS21180 | -
4-methyl-pentanoyl-ACPmalonyl-[acyl-carrier-protein] C-acyltransferase (decarboxylating) | 4-methyl-pentanoyl-ACP + H+ + Malonyl-[acyl-carrier protein] => 6-methyl-3-oxo-heptanoyl-ACP + acyl carrier protein + CO2 | cytosol | 2.3.1.41 | SS209_RS08750 and unknown gene | -
6-methyl-3-oxo-heptanoyl-ACPNADP+ oxidoreductase | 6-methyl-3-oxo-heptanoyl-ACP + H+ + NADPH <=> 6-methyl-3-hydroxy-heptanoyl-ACP + NADP+ | cytosol | 1.1.1.100 | SS209_RS28040 or SS209_RS08760 | -
6-methyl-trans-hept-2-enoyl-ACPNAD+ oxidoreductase (A-specific) | 6-methyl-trans-hept-2-enoyl-ACP + H+ + NADH => 6-methyl-heptanoyl-ACP + NAD+ | cytosol | 1.3.1.9 | SS209_RS21180 | -
6-methyl-heptanoyl-ACPmalonyl-[acyl-carrier-protein] C-acyltransferase (decarboxylating) | 6-methyl-heptanoyl-ACP + H+ + Malonyl-[acyl-carrier protein] => 8-methyl-3-oxo-nonanoyl-ACP + acyl carrier protein + CO2 | cytosol | 2.3.1.41 | SS209_RS08750 and unknown gene | -
8-methyl-3-oxo-nonanoyl-ACPNADP+ oxidoreductase | 8-methyl-3-oxo-nonanoyl-ACP + H+ + NADPH <=> 8-methyl-3-hydroxy-nonanoyl-ACP + NADP+ | cytosol | 1.1.1.100 | SS209_RS28040 or SS209_RS08760 | -
8-methyl-trans-non-2-enoyl-ACPNAD+ oxidoreductase (A-specific) | 8-methyl-trans-non-2-enoyl-ACP + H+ + NADH => 8-methyl-nonanoyl-ACP + NAD+ | cytosol | 1.3.1.9 | SS209_RS21180 | -
8-methyl-nonanoyl-ACPmalonyl-[acyl-carrier-protein] C-acyltransferase (decarboxylating) | 8-methyl-nonanoyl-ACP + H+ + Malonyl-[acyl-carrier protein] => 10-methyl-3-oxo-undecanoyl-ACP + acyl carrier protein + CO2 | cytosol | 2.3.1.41 | SS209_RS08750 and unknown gene | -
10-methyl-3-oxo-undecanoyl-ACPNADP+ oxidoreductase | 10-methyl-3-oxo-undecanoyl-ACP + H+ + NADPH <=> 10-methyl-3-hydroxy-undecanoyl-ACP + NADP+ | cytosol | 1.1.1.100 | SS209_RS08760 or SS209_RS28040 | -
3-hydroxyacyl-CoA dehydratase (3-hydroxyisobutyryl-CoA) | 2-Methylprop-2-enoyl-CoA + H2O => (S)-3-Hydroxyisobutyryl-CoA | cytosol | 4.2.1.17 | SS209_RS07205 or SS209_RS22780 | -
2-Methylprop-2-enoyl-CoA (2-Methylbut-2-enoyl-CoA) | 2-methylcrotonoyl-CoA(4-) + H2O <=> (2S,3S)-3-hydroxy-2-methylbutanoyl-CoA(4-) | cytosol | 4.2.1.17 | SS209_RS22780 or SS209_RS07205 | -
3-hydroxyacyl-CoA dehydrogenase (2-Methylacetoacetyl-CoA) | (2S,3S)-3-hydroxy-2-methylbutanoyl-CoA(4-) + NAD+ <=> 2-methylacetoacetyl-CoA(4-) + H+ + NADH | cytosol | 1.1.1.35 | ((SS209_RS22780 or SS209_RS07205) and unknown gene) or (SS209_RS07205 or SS209_RS22780) | -
Fatty-Acid- Coenzyme A Ligase (Tetradecanoate) | ATP + CoA + tetradecanoate (n-C14:0) => AMP + Diphosphate + Tetradecanoyl-CoA (n-C14:0CoA) | cytosol | 6.2.1.3 | WP_001532413.1 or SS209_RS17955 | -
C160 Fatty Acid Activation | ATP + CoA + Hexadecanoate (n-C16:0) => AMP + Palmitoyl-CoA (n-C16:0CoA) + Diphosphate | cytosol | 6.2.1.3 | SS209_RS17955 or WP_001532413.1 | -
Fatty-Acid- Coenzyme A Ligase (Hexadecenoate) | ATP + CoA + Hexadecenoate (n-C16:1) <=> AMP + Hexadecenoyl-CoA (n-C16:1CoA) + Diphosphate | cytosol | - | WP_001532413.1 or SS209_RS17955 | -
C180 Fatty Acid Activation | ATP + CoA + octadecanoate (n-C18:0) => AMP + Diphosphate + Stearoyl-CoA (n-C18:0CoA) | cytosol | 6.2.1.3 | SS209_RS17955 or WP_001532413.1 | -
C181 Fatty Acid Activation | ATP + CoA + octadecenoate (n-C18:1) => AMP + Octadecenoyl-CoA (n-C18:1CoA) + Diphosphate | cytosol | 6.2.1.3 | SS209_RS17955 or WP_001532413.1 | -
fatty-acid--CoA ligase (ANTEISO15) | ATP + CoA + Fatty acid (Anteiso-C15:0) <=> fa4coa,Anteiso-C15:0 CoA Anteisopentadecanoyl-CoA + AMP + Diphosphate | cytosol | 6.2.1.3 | WP_001532413.1 or SS209_RS17955 | -
fatty-acid--CoA ligase (ANTEISO17) | ATP + CoA + Fatty acid (Anteiso-C17:0) <=> fa12coa,Anteiso-C17:0 CoA Anteisoheptadecanoyl-CoA + AMP + Diphosphate | cytosol | 6.2.1.3 | SS209_RS17955 or WP_001532413.1 | -
fatty-acid--CoA ligase (ISO14) | ATP + CoA + Fatty acid (Iso-C14:0) <=> AMP + fa1coa,Iso-C14:0 CoA Isotetradecanoyl-CoA + Diphosphate | cytosol | 6.2.1.3 | WP_001532413.1 or SS209_RS17955 | -
fatty-acid--CoA ligase (ISO15) | ATP + CoA + Fatty acid (Iso-C15:0) <=> AMP + fa3coa,Iso-C15:0 CoA Isopentadecanoyl-CoA + Diphosphate | cytosol | 6.2.1.3 | SS209_RS17955 or WP_001532413.1 | -
fatty-acid--CoA ligase (ISO16) | ATP + CoA + Fatty acid (iso-C16:0) <=> AMP + fa6coa,Iso-C16:0 CoA Isohexadecanoyl-CoA + Diphosphate | cytosol | 6.2.1.3 | WP_001532413.1 or SS209_RS17955 | -
fatty-acid--CoA ligase (ISO17) | ATP + CoA + Fatty acid (Iso-C17:0) <=> AMP + fa11coa, Iso-C17:0 CoA Isoheptadecanoyl-CoA + Diphosphate | cytosol | 6.2.1.3 | WP_001532413.1 or SS209_RS17955 | -
3-hydroxyacyl-CoA dehydrogenase (acetoacetyl-CoA) | Acetoacetyl-CoA + H+ + NADH <=> (S)-3-hydroxybutanoyl-CoA(4-) + NAD+ | cytosol | 1.1.1.35 | (unknown gene and (SS209_RS22780 or SS209_RS07205)) or (SS209_RS22780 or SS209_RS07205) | -
3-hydroxyacyl-CoA dehydratase (3-hydroxybutanoyl-CoA) | (S)-3-hydroxybutanoyl-CoA(4-) <=> crotonoyl-CoA(4-) + H2O | cytosol | 4.2.1.17 | SS209_RS22780 or SS209_RS07205 | -
3-hydroxyacyl-CoA dehydrogenase (3-oxohexanoyl-CoA) | 3-Oxohexanoyl-CoA + H+ + NADH <=> (S)-3-Hydroxyhexanoyl-CoA + NAD+ | cytosol | 1.1.1.35 | (unknown gene and (SS209_RS07205 or SS209_RS22780)) or (SS209_RS22780 or SS209_RS07205) | -
3-hydroxyacyl-CoA dehydrogenase (3-oxooctanoyl-CoA) | 3-Oxooctanoyl-CoA + H+ + NADH <=> (S)-3-Hydroxyoctanoyl-CoA + NAD+ | cytosol | 1.1.1.35 | ((SS209_RS22780 or SS209_RS07205) and unknown gene) or (SS209_RS07205 or SS209_RS22780) | -
3-hydroxyacyl-CoA dehydratase (3-hydroxyoctanoyl-CoA) | (S)-3-Hydroxyoctanoyl-CoA <=> H2O + trans-Oct-2-enoyl-CoA | cytosol | 4.2.1.17 | SS209_RS07205 or SS209_RS22780 | -
3-hydroxyacyl-CoA dehydrogenase (3-oxodecanoyl-CoA) | 3-Oxodecanoyl-CoA + H+ + NADH <=> (S)-3-Hydroxydecanoyl-CoA + NAD+ | cytosol | 1.1.1.35 | ((SS209_RS07205 or SS209_RS22780) and unknown gene) or (SS209_RS22780 or SS209_RS07205) | -
3-hydroxyacyl-CoA dehydratase (3-hydroxydecanoyl-CoA) | (S)-3-Hydroxydecanoyl-CoA <=> trans-Dec-2-enoyl-CoA + H2O | cytosol | 4.2.1.17 | SS209_RS07205 or SS209_RS22780 | -
3-hydroxyacyl-CoA dehydrogenase (3-oxododecanoyl-CoA) | 3-Oxododecanoyl-CoA + H+ + NADH <=> (S)-3-Hydroxydodecanoyl-CoA + NAD+ | cytosol | 1.1.1.35 | ((SS209_RS22780 or SS209_RS07205) and unknown gene) or (SS209_RS07205 or SS209_RS22780) | -
3-hydroxyacyl-CoA dehydratase (3-hydroxydodecanoyl-CoA) | (S)-3-Hydroxydodecanoyl-CoA <=> trans-Dodec-2-enoyl-CoA + H2O | cytosol | 4.2.1.17 | SS209_RS07205 or SS209_RS22780 | -
3-hydroxyacyl-CoA dehydrogenase (3-oxotetradecanoyl-CoA) | 3-Oxotetradecanoyl-CoA + H+ + NADH <=> (S)-3-Hydroxytetradecanoyl-CoA + NAD+ | cytosol | 1.1.1.35 | ((SS209_RS22780 or SS209_RS07205) and unknown gene) or (SS209_RS22780 or SS209_RS07205) | -
3-hydroxyacyl-CoA dehydratase (3-hydroxytetradecanoyl-CoA) | (S)-3-Hydroxytetradecanoyl-CoA <=> H2O + trans-Tetradec-2-enoyl-CoA | cytosol | 4.2.1.17 | SS209_RS22780 or SS209_RS07205 | -
3-hydroxyacyl-CoA dehydrogenase (3-oxohexadecanoyl-CoA) | 3-oxopalmitoyl-CoA(4-) + H+ + NADH <=> (S)-3-Hydroxyhexadecanoyl-CoA + NAD+ | cytosol | 1.1.1.35 | ((SS209_RS22780 or SS209_RS07205) and unknown gene) or (SS209_RS07205 or SS209_RS22780) | -
3-hydroxyacyl-CoA dehydratase (3-hydroxyhexadecanoyl-CoA) | (S)-3-Hydroxyhexadecanoyl-CoA <=> H2O + trans-Hexadec-2-enoyl-CoA | cytosol | 4.2.1.17 | SS209_RS07205 or SS209_RS22780 | -
3-hydroxyadipyl-CoA dehydrogenase (NADH) | (3S)-3-Hydroxyadipyl-CoA + NAD+ => H+ + NADH + 3-Oxoadipyl-CoA | cytosol | 1.1.1.35 | ((SS209_RS07205 or SS209_RS22780) and unknown gene) or (SS209_RS22780 or SS209_RS07205) | -
beta-ketoacyl-ACP synthase | Acetyl-ACP + H+ + Malonyl-[acyl-carrier protein] => acyl carrier protein + Acetoacetyl-ACP + CO2 | cytosol | 2.3.1.41 | (unknown gene and SS209_RS08750) or SS209_RS22730 | -
3-oxoacyl-[acyl-carrier-protein] reductase (n-C4:0) | Acetoacetyl-ACP + H+ + NADPH <=> (3R)-3-Hydroxyacyl-[acyl-carrier protein] + NADP+ | cytosol | 1.1.1.100 | SS209_RS08760 or SS209_RS28040 | -
3-hydroxyacyl-[acyl-carrier-protein] dehydratase (n-C4:0) | (3R)-3-Hydroxyacyl-[acyl-carrier protein] => But-2-enoyl-[acyl-carrier protein] + H2O | cytosol | 4.2.1.59 | - | -
enoyl-[acyl-carrier-protein] reductase (NADH) (n-C4:0) | But-2-enoyl-[acyl-carrier protein] + H+ + NADH => Butyryl-ACP (n-C4:0ACP) + NAD+ | cytosol | 1.3.1.9 | SS209_RS21180 | -
3-oxoacyl-[acyl-carrier-protein] synthase (n-C6:0) | Butyryl-ACP (n-C4:0ACP) + H+ + Malonyl-[acyl-carrier protein] => 3-Oxohexanoyl-[acyl-carrier protein] + acyl carrier protein + CO2 | cytosol | 2.3.1.41 | (SS209_RS08750 and unknown gene) or SS209_RS22730 | -
3-oxoacyl-[acyl-carrier-protein] reductase (n-C6:0) | 3-Oxohexanoyl-[acyl-carrier protein] + H+ + NADPH <=> (R)-3-Hydroxyhexanoyl-[acyl-carrier protein] + NADP+ | cytosol | 1.1.1.100 | SS209_RS08760 or SS209_RS28040 | -
3-hydroxyacyl-[acyl-carrier-protein] dehydratase (n-C6:0) | (R)-3-Hydroxyhexanoyl-[acyl-carrier protein] => H2O + trans-Hex-2-enoyl-[acyl-carrier protein] | cytosol | 4.2.1.59 | - | -
enoyl-[acyl-carrier-protein] reductase (NADH) (n-C6:0) | H+ + NADH + trans-Hex-2-enoyl-[acyl-carrier protein] => Hexanoyl-ACP (n-C6:0ACP) + NAD+ | cytosol | 1.3.1.9 | SS209_RS21180 | -
3-oxoacyl-[acyl-carrier-protein] synthase (n-C8:0) | H+ + Hexanoyl-ACP (n-C6:0ACP) + Malonyl-[acyl-carrier protein] => 3-Oxooctanoyl-[acyl-carrier protein] + acyl carrier protein + CO2 | cytosol | 2.3.1.41 | (unknown gene and SS209_RS08750) or SS209_RS22730 | -
3-oxoacyl-[acyl-carrier-protein] reductase (n-C8:0) | 3-Oxooctanoyl-[acyl-carrier protein] + H+ + NADPH <=> (R)-3-Hydroxyoctanoyl-[acyl-carrier protein] + NADP+ | cytosol | 1.1.1.100 | SS209_RS08760 or SS209_RS28040 | -
3-hydroxyacyl-[acyl-carrier-protein] dehydratase (n-C8:0) | (R)-3-Hydroxyoctanoyl-[acyl-carrier protein] => H2O + trans-Oct-2-enoyl-[acyl-carrier protein] | cytosol | 4.2.1.59 | - | -
enoyl-[acyl-carrier-protein] reductase (NADH) (n-C8:0) | H+ + NADH + trans-Oct-2-enoyl-[acyl-carrier protein] => NAD+ + Octanoyl-ACP (n-C8:0ACP) | cytosol | 1.3.1.9 | SS209_RS21180 | -
3-oxoacyl-[acyl-carrier-protein] synthase (n-C10:0) | H+ + Malonyl-[acyl-carrier protein] + Octanoyl-ACP (n-C8:0ACP) => 3-Oxodecanoyl-[acyl-carrier protein] + acyl carrier protein + CO2 | cytosol | 2.3.1.41 | (unknown gene and SS209_RS08750) or SS209_RS22730 | -
3-oxoacyl-[acyl-carrier-protein] reductase (n-C10:0) | 3-Oxodecanoyl-[acyl-carrier protein] + H+ + NADPH <=> (R)-3-Hydroxydecanoyl-[acyl-carrier protein] + NADP+ | cytosol | 1.1.1.100 | SS209_RS08760 or SS209_RS28040 | -
3-hydroxyacyl-[acyl-carrier-protein] dehydratase (n-C10:0) | (R)-3-Hydroxydecanoyl-[acyl-carrier protein] => H2O + trans-Dec-2-enoyl-[acyl-carrier protein] | cytosol | 4.2.1.59 | - | -
enoyl-[acyl-carrier-protein] reductase (NADH) (n-C10:0) | H+ + NADH + trans-Dec-2-enoyl-[acyl-carrier protein] => Decanoyl-ACP (n-C10:0ACP) + NAD+ | cytosol | 1.3.1.9 | SS209_RS21180 | -
3-oxoacyl-[acyl-carrier-protein] synthase (n-C12:0) | Decanoyl-ACP (n-C10:0ACP) + H+ + Malonyl-[acyl-carrier protein] => 3-Oxododecanoyl-[acyl-carrier protein] + acyl carrier protein + CO2 | cytosol | 2.3.1.41 | (SS209_RS08750 and unknown gene) or SS209_RS22730 | -
3-oxoacyl-[acyl-carrier-protein] reductase (n-C12:0) | 3-Oxododecanoyl-[acyl-carrier protein] + H+ + NADPH <=> (R)-3-Hydroxydodecanoyl-[acyl-carrier protein] + NADP+ | cytosol | 1.1.1.100 | SS209_RS28040 or SS209_RS08760 | -
3-hydroxyacyl-[acyl-carrier-protein] dehydratase (n-C12:0) | (R)-3-Hydroxydodecanoyl-[acyl-carrier protein] => H2O + trans-Dodec-2-enoyl-[acyl-carrier protein] | cytosol | 4.2.1.59 | - | -
enoyl-[acyl-carrier-protein] reductase (NADH) (n-C12:0) | H+ + NADH + trans-Dodec-2-enoyl-[acyl-carrier protein] => Dodecanoyl-ACP (n-C12:0ACP) + NAD+ | cytosol | 1.3.1.9 | SS209_RS21180 | -
3-oxoacyl-[acyl-carrier-protein] synthase (n-C14:0) | Dodecanoyl-ACP (n-C12:0ACP) + H+ + Malonyl-[acyl-carrier protein] => 3-Oxotetradecanoyl-[acyl-carrier protein] + acyl carrier protein + CO2 | cytosol | 2.3.1.41 | (SS209_RS08750 and unknown gene) or SS209_RS22730 | -
3-oxoacyl-[acyl-carrier-protein] reductase (n-C14:0) | 3-Oxotetradecanoyl-[acyl-carrier protein] + H+ + NADPH <=> (R)-3-Hydroxytetradecanoyl-[acyl-carrier protein] + NADP+ | cytosol | 1.1.1.100 | SS209_RS28040 or SS209_RS08760 | -
3-hydroxyacyl-[acyl-carrier-protein] dehydratase (n-C14:0) | (R)-3-Hydroxytetradecanoyl-[acyl-carrier protein] => H2O + trans-Tetradec-2-enoyl-[acyl-carrier protein] | cytosol | 4.2.1.59 | - | -
enoyl-[acyl-carrier-protein] reductase (NADH) (n-C14:0) | H+ + NADH + trans-Tetradec-2-enoyl-[acyl-carrier protein] => Myristoyl-ACP (n-C14:0ACP) + NAD+ | cytosol | 1.3.1.9 | SS209_RS21180 | -
3-oxoacyl-[acyl-carrier-protein] synthase (n-C16:0) | H+ + Malonyl-[acyl-carrier protein] + Myristoyl-ACP (n-C14:0ACP) => 3-Oxohexadecanoyl-[acyl-carrier protein] + acyl carrier protein + CO2 | cytosol | 2.3.1.41 | (unknown gene and SS209_RS08750) or SS209_RS22730 | -
3-oxoacyl-[acyl-carrier-protein] reductase (n-C16:0) | 3-Oxohexadecanoyl-[acyl-carrier protein] + H+ + NADPH <=> R-3-hydroxypalmitoyl-[acyl-carrier protein] + NADP+ | cytosol | 1.1.1.100 | SS209_RS28040 or SS209_RS08760 | -
3-hydroxyacyl-[acyl-carrier-protein] dehydratase (n-C16:0) | R-3-hydroxypalmitoyl-[acyl-carrier protein] => H2O + trans-Hexadec-2-enoyl-[acyl-carrier protein] | cytosol | 4.2.1.59 | - | -
enoyl-[acyl-carrier-protein] reductase (NADH) (n-C16:0) | H+ + NADH + trans-Hexadec-2-enoyl-[acyl-carrier protein] => NAD+ + Palmitoyl-ACP (n-C16:0ACP) | cytosol | 1.3.1.9 | SS209_RS21180 | -
3-oxoacyl-[acyl-carrier-protein] synthase (n-C18:0) | H+ + Malonyl-[acyl-carrier protein] + Palmitoyl-ACP (n-C16:0ACP) => 3-Oxooctadecanoyl-[acyl-carrier protein] + acyl carrier protein + CO2 | cytosol | 2.3.1.41 | SS209_RS08750 and unknown gene | -
3-oxoacyl-[acyl-carrier-protein] reductase (n-C18:0) | 3-Oxooctadecanoyl-[acyl-carrier protein] + H+ + NADPH <=> (R)-3-Hydroxyoctadecanoyl-[acyl-carrier protein] + NADP+ | cytosol | 1.1.1.100 | SS209_RS08760 or SS209_RS28040 | -
3-hydroxyacyl-[acyl-carrier-protein] dehydratase (n-C18:0) | (R)-3-Hydroxyoctadecanoyl-[acyl-carrier protein] => H2O + trans-octadec-2-enoyl-[acyl-carrier protein] | cytosol | 4.2.1.59 | - | -
enoyl-[acyl-carrier-protein] reductase (NADH) (n-C18:0) | H+ + NADH + trans-octadec-2-enoyl-[acyl-carrier protein] => NAD+ + Octadecanoyl-ACP (n-C18:0ACP) | cytosol | 1.3.1.9 | SS209_RS21180 | -
Palmitoyl Coenzyme A Hydrolase | docosanoylcoa + H2O <=> CoA + Behenic acid + H+ | cytosol | - | SS209_RS10650 or WP_000440264.1 or WP_000425488.1 or SS209_RS22405 | -
Palmitoyl Coenzyme A Hydrolase | H2O + tetracosanoyl-CoA (n-C24:0CoA) <=> CoA + H+ + lignocerate | cytosol | 3.1.2.2 | SS209_RS22405 or WP_000440264.1 or WP_000425488.1 or SS209_RS10650 | -
RE3237 | H2O + nervonyl coenzyme A <=> CoA + H+ + nervonate | cytosol | - | SS209_RS22405 or SS209_RS10650 or WP_000425488.1 or WP_000440264.1 | -
RE3238 | 11-cis-eicosenoyl-CoA + H2O <=> Eicosenoic acid + CoA + H+ | cytosol | - | WP_000425488.1 or WP_000440264.1 or SS209_RS10650 or SS209_RS22405 | -
RE3239 | cis-13-docosenoyl-CoA + H2O <=> CoA + docosenoic acid (C22:1) + H+ | cytosol | - | WP_000440264.1 or WP_000425488.1 or SS209_RS10650 or SS209_RS22405 | -

Genes: SS209_RS08760, SS209_RS28040, SS209_RS08750, SS209_RS22730, SS209_RS21180, SS209_RS22780, SS209_RS07205, WP_001532413.1, SS209_RS17955, SS209_RS10650, WP_000440264.1, WP_000425488.1, SS209_RS22405

Subsystem: Fatty acid synthesis